One subsystem of The Consensus Genome-Scale Metabolic Model of Yeast (saranicolesousa/S4WC), a genome-scale metabolic model of Saccharomyces cerevisiae S288C: 11 reactions and 9 genes.

1. N-acteylglutamate synthase, EC 2.3.1.1, 2.3.1.35
   acetyl-CoA + L-glutamate ⇌ coenzyme A + H+ + N-acetyl-L-glutamate  (mitochondrion)
   Genes: ARG2 [YJL071W] or ARG7 [YMR062C]
   KEGG R00259; MetaNetX MNXR95259

2. acetylglutamate kinase, EC 1.2.1.38, 2.7.2.8
   ATP + N-acetyl-L-glutamate → ADP + N-acetyl-L-gamma-glutamyl phosphate  (mitochondrion)
   Genes: ARG56 [YER069W]
   KEGG R02649; MetaNetX MNXR95256

3. N-acetyl-g-glutamyl-phosphate reductase, EC 1.2.1.38, 2.7.2.8
   H+ + N-acetyl-L-gamma-glutamyl phosphate + NADPH → 2-acetamido-5-oxopentanoate + NADP(+) + phosphate  (mitochondrion)
   Genes: ARG56 [YER069W]
   KEGG R03443; MetaNetX MNXR95530

4. acteylornithine transaminase, EC 2.6.1.11
   2-acetamido-5-oxopentanoate + L-glutamate → 2-oxoglutarate + N(2)-acetyl-L-ornithine  (mitochondrion)
   Genes: ARG8 [YOL140W]
   KEGG R02283; MetaNetX MNXR95388

5. ornithine transacetylase, EC 2.3.1.1, 2.3.1.35
   L-glutamate + N(2)-acetyl-L-ornithine → N-acetyl-L-glutamate + ornithine  (mitochondrion)
   Genes: ARG7 [YMR062C]
   KEGG R02282; MetaNetX MNXR102221

6. allophanate hydrolase, EC 3.5.1.54, 6.3.4.6
   3 H+ + H2O + urea-1-carboxylic acid → 2 ammonium + 2 carbon dioxide  (cytoplasm)
   Genes: DUR12 [YBR208C]
   KEGG R00005; MetaNetX MNXR95786

7. arginase, EC 3.5.3.1
   H2O + L-arginine → ornithine + urea  (cytoplasm)
   Genes: CAR1 [YPL111W]
   KEGG R00551; MetaNetX MNXR95945

8. ornithine carbamoyltransferase, EC 2.1.3.3
   carbamoyl phosphate + ornithine → H+ + L-citrulline + phosphate  (cytoplasm)
   Genes: ARG3 [YJL088W]
   KEGG R01398; MetaNetX MNXR102137

9. argininosuccinate synthase, EC 6.3.4.5
   ATP + L-aspartate + L-citrulline ⇌ (N(omega)-L-arginino)succinic acid + AMP + diphosphate + H+  (cytoplasm)
   Genes: ARG1 [YOL058W]
   Evidence: PMID 35347
   KEGG R01954; MetaNetX MNXR138060
   Note: MetaNetX ID curated (PR #220)

10. argininosuccinate lyase, EC 4.3.2.1
   (N(omega)-L-arginino)succinic acid ⇌ fumarate + L-arginine  (cytoplasm)
   Genes: ARG4 [YHR018C]
   KEGG R01086; MetaNetX MNXR138059
   Note: MetaNetX ID curated (PR #220)

11. urea carboxylase, EC 3.5.1.54, 6.3.4.6
   ATP + bicarbonate + urea → ADP + H+ + phosphate + urea-1-carboxylic acid  (cytoplasm)
   Genes: DUR12 [YBR208C]
   KEGG R00774; MetaNetX MNXR105149

Genes: ARG56, ARG8, DUR12, CAR1, ARG4, ARG1, ARG2, ARG7, ARG3

Subsystem: Arginine biosynthesis